Fructose and mannose metabolism in Prevotella sp. CAG:1124 (metagenomic species pangenome msp_0568)
Subsystem of Gut microbiome atlas model msp_0568, a genome-scale metabolic model of Prevotella sp. CAG:1124 (metagenomic species pangenome msp_0568). It holds 11 reactions.
The model file names no subsystems; reactions are grouped by the subsystem or pathway that their identifiers have in BiGG, VMH, KEGG or MetaCyc, so a group may be only a fragment of its pathway.

reaction | equation | compartment | EC | gene rule | PMID
rxn01310: alpha-D-Glucose:NADP+ 1-oxidoreductase | NADPH + D-Glucose + H+ => NADP + Sorbitol | cytosol | 1.1.1.21 | - | -
rxn01761: L-Rhamnose ketol-isomerase | L-Rhamnose <=> L-Rhamnulose | cytosol | 5.3.1.14 | - | -
rxn02161: ATP:L-rhamnulose 1-phosphotransferase | ATP + L-Rhamnulose <=> ADP + L-Rhamnulose 1-phosphate | cytosol | 2.7.1.5 | - | -
rxn01621: L-Rhamnulose-1-phosphate lactaldehyde-lyase | L-Rhamnulose 1-phosphate <=> Glycerone-phosphate + L-Lactaldehyde | cytosol | 4.1.2.19 | - | -
rxn01870: D-Fructose 1-phosphate D-glyceraldehyde-3-phosphate-lyase | D-fructose-1-phosphate => Glycerone-phosphate + D-Glyceraldehyde | cytosol | 4.1.2.13 | - | -
rxn02262: ATP:6-deoxy-L-galactose 1-phosphotransferase | ATP + L-Fucose <=> ADP + L-Fucose 1-phosphate | cytosol | 2.7.1.52 | - | -
rxn06201: Protein-N(pai)-phosphohistidine:sugar N(pai)-phosphotransferase | H+ + D-Mannose + Protein N-pros-phosphohistidine => D-mannose-6-phosphate + Protein histidine | cytosol | 2.7.1.69 | - | -
rxn01329: D-Mannose 6-phosphate 1,6-phosphomutase | D-mannose-6-phosphate <=> D-Mannose1-phosphate | cytosol | 5.4.2.8 | - | -
rxn00641: GTP:alpha-D-mannose-1-phosphate guanylyltransferase | GTP + D-Mannose1-phosphate <=> PPi + GDP-mannose | cytosol | 2.7.7.13 | - | -
rxn00642: GDPmannose 4,6-hydro-lyase | GDP-mannose => H2O + GDP-4-dehydro-D-rhamnose | cytosol | 4.2.1.47 | - | -
rxn03962: GDP-L-fucose:NADP+ 4-oxidoreductase (3,5-epimerizing) | NADPH + H+ + GDP-4-dehydro-D-rhamnose => NADP + GDP-L-fucose | cytosol | 1.1.1.271 | - | -